One subsystem of B_producta (DriesClose/Validation-PaRMMoSaHN), a genome-scale metabolic model of an organism or community that the file does not name: 56 reactions and 4 genes.

1. 2,5-dioxopentanoate:NADP+ 5-oxidoreductase, EC 1.2.1.3, 1.1.1.70
   H2O + NADP + 2,5-Dioxopentanoate <-> 2 H+ + 2-Oxoglutarate + NADPH  (cytosol)
   Genes: OCPOBL_10960 or OCPOBL_13455

2. Acetaldehyde:NAD+ oxidoreductase, EC 1.2.1.3, 1.1.1.70
   H2O + NAD + Acetaldehyde -> 2 H+ + NADH + Acetate  (cytosol)
   Genes: OCPOBL_10960 or OCPOBL_13455

3. 3-aminopropanal:NAD+ oxidoreductase, EC 1.2.1.3, 1.1.1.70
   2 H+ + NADH + beta-Alanine <-> H2O + NAD + 3-Aminopropanal  (cytosol)
   Genes: OCPOBL_10960 or OCPOBL_13455

4. Butanoate:CoA ligase (AMP-forming), EC 6.2.1.2, 6.2.1.3
   ATP + CoA + Butyrate -> PPi + H+ + AMP + Butyryl-CoA  (cytosol)
   Genes: OCPOBL_06055 or OCPOBL_27065

5. Palmitate:CoA ligase (AMP-forming), EC 6.2.1.2, 6.2.1.3
   ATP + CoA + Palmitate -> PPi + H+ + AMP + Palmitoyl-CoA  (cytosol)
   Genes: OCPOBL_06055 or OCPOBL_27065

6. D-Glyceraldehyde:NAD+ oxidoreductase, EC 1.2.1.3, 1.1.1.70
   H2O + NAD + D-Glyceraldehyde -> 2 H+ + NADH + Glycerate  (cytosol)
   Genes: OCPOBL_10960 or OCPOBL_13455

7. 4-Aminobutyraldehyde:NAD+ oxidoreductase, EC 1.2.1.3, 1.1.1.70
   H2O + NADP + 4-Aminobutanal -> 2 H+ + NADPH + GABA  (cytosol)
   Genes: OCPOBL_10960 or OCPOBL_13455

8. 4-aminobutanal:NAD+ 1-oxidoreductase, EC 1.2.1.3, 1.1.1.70
   H2O + NAD + 4-Aminobutanal -> 2 H+ + NADH + GABA  (cytosol)
   Genes: OCPOBL_10960 or OCPOBL_13455

9. Indole-3-acetaldehyde:NAD+ oxidoreductase, EC 1.2.1.3, 1.1.1.70
   H2O + NAD + Indoleacetaldehyde <-> 2 H+ + NADH + Indoleacetate  (cytosol)
   Genes: OCPOBL_10960 or OCPOBL_13455

10. 2-Propyn-1-al:NAD+ oxidoreductase, EC 1.2.1.3, 1.1.1.70
   H2O + NAD + 2-Propyn-1-al <-> 2 H+ + NADH + Propynoate  (cytosol)
   Genes: OCPOBL_10960 or OCPOBL_13455

11. D-Glucuronolactone:NAD+ oxidoreductase, EC 1.2.1.3, 1.1.1.70
   2 H2O + NAD + Glucurone -> 3 H+ + NADH + D-Glucarate  (cytosol)
   Genes: OCPOBL_10960 or OCPOBL_13455

12. 4-Trimethylammoniobutanal:NAD+ 1-oxidoreductase, EC 1.2.1.3, 1.1.1.70
   H2O + NAD + 4-Trimethylammoniobutanal <-> 2 H+ + NADH + gamma-butyrobetaine  (cytosol)
   Genes: OCPOBL_10960 or OCPOBL_13455

13. 3,4-Dihydroxyphenylacetaldehyde:NAD+ oxidoreductase, EC 1.2.1.3, 1.1.1.70
   H2O + NAD + Protocatechuatealdehyde <-> 2 H+ + NADH + Homoprotocatechuate  (cytosol)
   Genes: OCPOBL_10960 or OCPOBL_13455

14. (S)-Methylmalonate semialdehyde:NAD+ oxidoreductase, EC 1.2.1.3, 1.1.1.70
   H2O + NAD + 3-Oxo-2-methylpropanoate <-> 2 H+ + NADH + Methylmalonate  (cytosol)
   Genes: OCPOBL_10960 or OCPOBL_13455

15. Imidazole acetaldehyde:NAD+ oxidoreductase, EC 1.2.1.3, 1.1.1.70
   H2O + NAD + Imidazole acetaldehyde <-> 2 H+ + NADH + 4-Imidazoleacetate  (cytosol)
   Genes: OCPOBL_10960 or OCPOBL_13455

16. 3alpha,7alpha-Dihydroxy-5beta-cholestan-26-al:NAD+ oxidoreductase, EC 1.2.1.3, 1.1.1.70
   H2O + NAD + 3alpha,7alpha-Dihydroxy-5beta-cholestan-26-al <-> 2 H+ + NADH + 3alpha,7alpha-Dihydroxy-5beta-cholestanate  (cytosol)
   Genes: OCPOBL_10960 or OCPOBL_13455

17. 3,4-Dihydroxymandelaldehyde:NAD+ oxidoreductase, EC 1.2.1.3, 1.1.1.70
   H2O + NAD + 3,4-Dihydroxymandelaldehyde <-> 2 H+ + NADH + Dihydroxymandelic acid  (cytosol)
   Genes: OCPOBL_10960 or OCPOBL_13455

18. 3-Methoxy-4-hydroxyphenylglycolaldehyde:NAD+ oxidoreductase, EC 1.2.1.3, 1.1.1.70
   H2O + NAD + 3-Methoxy-4-hydroxyphenylglycolaldehyde <-> 2 H+ + NADH + Vanillylmandelic acid  (cytosol)
   Genes: OCPOBL_10960 or OCPOBL_13455

19. 5-Hydroxyindoleacetaldehyde:NAD+ oxidoreductase, EC 1.2.1.3, 1.1.1.70
   H2O + NAD + 5-Hydroxyindoleacetaldehyde <-> 2 H+ + NADH + 5-Hydroxyindoleacetate  (cytosol)
   Genes: OCPOBL_10960 or OCPOBL_13455

20. N4-Acetylaminobutanal:NAD+ oxidoreductase, EC 1.2.1.3, 1.1.1.70
   H2O + NAD + N4-Acetylaminobutanal <-> 2 H+ + NADH + 4-Acetamidobutanoate  (cytosol)
   Genes: OCPOBL_10960 or OCPOBL_13455

21. Chloroacetaldehyde:NAD+ oxidoreductase, EC 1.2.1.3, 1.1.1.70
   H2O + NAD + 2-Chloroethanal <-> 2 H+ + NADH + Chloroacetic acid  (cytosol)
   Genes: OCPOBL_10960 or OCPOBL_13455

22. Aldehyde:NAD+ oxidoreductase, EC 1.2.1.3, 1.1.1.70
   H2O + NAD + Perillaldehyde <-> 2 H+ + NADH + Perillic acid  (cytosol)
   Genes: OCPOBL_10960 or OCPOBL_13455

23. FACOAL140(ISO), EC 6.2.1.2, 6.2.1.3
   ATP + CoA + fa1 -> PPi + AMP + fa1coa  (cytosol)
   Genes: OCPOBL_06055 or OCPOBL_27065

24. FACOAL150(anteiso), EC 6.2.1.2, 6.2.1.3
   ATP + CoA + fa4 -> PPi + AMP + fa4coa  (cytosol)
   Genes: OCPOBL_06055 or OCPOBL_27065

25. FACOAL150(ISO), EC 6.2.1.2, 6.2.1.3
   ATP + CoA + fa3 -> PPi + AMP + fa3coa  (cytosol)
   Genes: OCPOBL_06055 or OCPOBL_27065

26. FACOAL160(ISO), EC 6.2.1.2, 6.2.1.3
   ATP + CoA + fa6 -> PPi + AMP + fa6coa  (cytosol)
   Genes: OCPOBL_06055 or OCPOBL_27065

27. FACOAL170(anteiso), EC 6.2.1.2, 6.2.1.3
   ATP + CoA + fa12 -> PPi + AMP + fa12coa  (cytosol)
   Genes: OCPOBL_06055 or OCPOBL_27065

28. FACOAL170(ISO), EC 6.2.1.2, 6.2.1.3
   ATP + CoA + fa11 -> PPi + AMP + fa11coa  (cytosol)
   Genes: OCPOBL_06055 or OCPOBL_27065

29. acyl-coenzyme A ligase, EC 6.2.1.2, 6.2.1.3
   ATP + CoA + Myristic acid -> PPi + H+ + AMP + Myristoyl-CoA  (cytosol)
   Genes: OCPOBL_06055 or OCPOBL_27065

30. fatty-acid-CoA ligase (decanoate transport via vectoral Co-A coupling), EC 6.2.1.2, 6.2.1.3
   ATP [cytosol] + CoA [cytosol] + H+ [extracellular space] + Decanoate [extracellular space] -> PPi [cytosol] + 2 H+ [cytosol] + AMP [cytosol] + Decanoyl-CoA [cytosol]
   Genes: OCPOBL_06055 or OCPOBL_27065

31. fatty-acid-CoA ligase (dodecanoate transport via vectoral Co-A coupling), EC 6.2.1.2, 6.2.1.3
   ATP [cytosol] + CoA [cytosol] + H+ [extracellular space] + ddca [extracellular space] -> PPi [cytosol] + 2 H+ [cytosol] + AMP [cytosol] + Lauroyl-CoA [cytosol]
   Genes: OCPOBL_06055 or OCPOBL_27065

32. fatty-acid-CoA ligase (tetradecanoate transport via vectoral Co-A coupling), EC 6.2.1.2, 6.2.1.3
   ATP [cytosol] + CoA [cytosol] + H+ [extracellular space] + Myristic acid [extracellular space] -> PPi [cytosol] + 2 H+ [cytosol] + AMP [cytosol] + Myristoyl-CoA [cytosol]
   Genes: OCPOBL_06055 or OCPOBL_27065

33. fatty-acid-CoA ligase (tetradecenoate transport via vectoral Co-A coupling), EC 6.2.1.2, 6.2.1.3
   ATP [cytosol] + CoA [cytosol] + H+ [extracellular space] + tetradecenoate [extracellular space] -> PPi [cytosol] + H+ [cytosol] + AMP [cytosol] + Tetradecenoyl-CoA [cytosol]
   Genes: OCPOBL_06055 or OCPOBL_27065

34. fatty-acid-CoA ligase (hexadecanoate transport via vectoral Co-A coupling), EC 6.2.1.2, 6.2.1.3
   ATP [cytosol] + CoA [cytosol] + H+ [extracellular space] + Palmitate [extracellular space] -> PPi [cytosol] + 2 H+ [cytosol] + AMP [cytosol] + Palmitoyl-CoA [cytosol]
   Genes: OCPOBL_06055 or OCPOBL_27065

35. fatty-acid-CoA ligase (hexadecenoate transport via vectoral Co-A coupling), EC 6.2.1.2, 6.2.1.3
   ATP [cytosol] + CoA [cytosol] + H+ [extracellular space] + hexadecenoate [extracellular space] -> PPi [cytosol] + H+ [cytosol] + AMP [cytosol] + Hexadecenoyl-CoA [cytosol]
   Genes: OCPOBL_06055 or OCPOBL_27065

36. fatty-acid-CoA ligase (octadecanoate transport via vectoral Co-A coupling), EC 6.2.1.2, 6.2.1.3
   ATP [cytosol] + CoA [cytosol] + H+ [extracellular space] + ocdca [extracellular space] -> PPi [cytosol] + 2 H+ [cytosol] + AMP [cytosol] + strcoa [cytosol]
   Genes: OCPOBL_06055 or OCPOBL_27065

37. fatty-acid-CoA ligase (octadecenoate transport via vectoral Co-A coupling), EC 6.2.1.2, 6.2.1.3
   ATP [cytosol] + CoA [cytosol] + H+ [extracellular space] + octadecenoate [extracellular space] -> PPi [cytosol] + H+ [cytosol] + AMP [cytosol] + Octadecenoyl-CoA [cytosol]
   Genes: OCPOBL_06055 or OCPOBL_27065

38. fatty-acid-CoA ligase (hexanoate transport via vectoral Co-A coupling), EC 6.2.1.2, 6.2.1.3
   ATP [cytosol] + CoA [cytosol] + H+ [extracellular space] + Hexanoate [extracellular space] -> PPi [cytosol] + 2 H+ [cytosol] + AMP [cytosol] + Hexanoyl-CoA [cytosol]
   Genes: OCPOBL_06055 or OCPOBL_27065

39. fatty-acid-CoA ligase (octanoate transport via vectoral Co-A coupling), EC 6.2.1.2, 6.2.1.3
   ATP [cytosol] + CoA [cytosol] + H+ [extracellular space] + octanoate [extracellular space] -> PPi [cytosol] + 2 H+ [cytosol] + AMP [cytosol] + Octanoyl-CoA [cytosol]
   Genes: OCPOBL_06055 or OCPOBL_27065

40. fatty-acid--CoA ligase (octadecynoate), EC 6.2.1.2, 6.2.1.3
   ATP + CoA + octadecynoate -> PPi + AMP + Octadecynoyl-CoA  (cytosol)
   Genes: OCPOBL_06055 or OCPOBL_27065

41. acyl-coenzyme A ligase, EC 6.2.1.2, 6.2.1.3
   ATP + CoA + ocdca -> PPi + H+ + AMP + strcoa  (cytosol)
   Genes: OCPOBL_06055 or OCPOBL_27065

42. acyl-coenzyme A ligase, EC 6.2.1.2, 6.2.1.3
   ATP + CoA + ddca -> PPi + H+ + AMP + Lauroyl-CoA  (cytosol)
   Genes: OCPOBL_06055 or OCPOBL_27065

43. fatty-acid--CoA ligase (decanoate), peroxisomal, EC 6.2.1.2, 6.2.1.3
   ATP + CoA + Decanoate -> PPi + H+ + AMP + Decanoyl-CoA  (cytosol)
   Genes: OCPOBL_06055 or OCPOBL_27065

44. 1-octanal dehydrogenase (NAD+), EC 1.2.1.3, 1.1.1.70
   H2O + NAD + octanal <-> 2 H+ + NADH + octanoate  (cytosol)
   Genes: OCPOBL_10960 or OCPOBL_13455

45. octanoyl-CoA ligase, EC 6.2.1.2, 6.2.1.3
   ATP + CoA + octanoate -> PPi + H+ + AMP + Octanoyl-CoA  (cytosol)
   Genes: OCPOBL_06055 or OCPOBL_27065

46. fatty aldehyde dehydrogenase, EC 1.2.1.3, 1.1.1.70
   H2O + NAD + 1-Octanal <-> 2 H+ + NADH + octanoate  (cytosol)
   Genes: OCPOBL_10960 or OCPOBL_13455

47. fatty-acid--CoA ligase (Iso-C16:1), EC 6.2.1.2, 6.2.1.3
   ATP + CoA + Fatty acid (Iso-C16:1) <-> PPi + H+ + AMP + Iso-C16:1 CoA  (cytosol)
   Genes: OCPOBL_06055 or OCPOBL_27065

48. fatty-acid--CoA ligase (anteiso-C17:1), EC 6.2.1.2, 6.2.1.3
   ATP + CoA + Fatty acid (Anteiso-C17:1) <-> PPi + H+ + AMP + Anteiso-C17:1 CoA  (cytosol)
   Genes: OCPOBL_06055 or OCPOBL_27065

49. fatty-acid--CoA ligase (Iso-C17:1), EC 6.2.1.2, 6.2.1.3
   ATP + CoA + Fatty acid (Iso-C17:1) <-> PPi + H+ + AMP + Iso-C17:1 CoA  (cytosol)
   Genes: OCPOBL_06055 or OCPOBL_27065

50. fatty-acid--CoA ligase (Iso-C14:0), EC 6.2.1.2, 6.2.1.3
   ATP + CoA + fa1 -> PPi + AMP + Iso-C14:0 CoA  (cytosol)
   Genes: OCPOBL_06055 or OCPOBL_27065

51. fatty-acid--CoA ligase (anteiso-C15:0), EC 6.2.1.2, 6.2.1.3
   ATP + CoA + fa4 -> PPi + AMP + Anteiso-C15:0 CoA  (cytosol)
   Genes: OCPOBL_06055 or OCPOBL_27065

52. fatty-acid--CoA ligase (Iso-C15:0), EC 6.2.1.2, 6.2.1.3
   ATP + CoA + fa3 -> PPi + AMP + Iso-C15:0 CoA  (cytosol)
   Genes: OCPOBL_06055 or OCPOBL_27065

53. fatty-acid--CoA ligase (Iso-C16:0), EC 6.2.1.2, 6.2.1.3
   ATP + CoA + fa6 -> PPi + AMP + Iso-C16:0 CoA  (cytosol)
   Genes: OCPOBL_06055 or OCPOBL_27065

54. fatty-acid--CoA ligase (Iso-C17:0), EC 6.2.1.2, 6.2.1.3
   ATP + CoA + fa11 -> PPi + AMP + Iso-C17:0 CoA  (cytosol)
   Genes: OCPOBL_06055 or OCPOBL_27065

55. acyl coa transferase (c18:1(c9)), EC 6.2.1.2, 6.2.1.3
   ATP + CoA + Oleate -> PPi + H+ + AMP + cis-octadec-9-enoyl-coa  (cytosol)
   Genes: OCPOBL_06055 or OCPOBL_27065

56. 3-Butyn-1-al:NAD+ oxidoreductase, EC 1.2.1.3, 1.1.1.70
   H2O + NAD + 3-Butyn-1-al <-> 2 H+ + NADH + 3-Butynoate  (cytosol)
   Genes: OCPOBL_10960 or OCPOBL_13455

Genes: OCPOBL_10960, OCPOBL_13455, OCPOBL_06055, OCPOBL_27065

Subsystem: ceramide and sphingolipid recycling and degradation (yeast)